BbigeminaBOND (maureencarey/paradigm): Nucleotides
Organism: an organism or community that the file does not name
4 reactions and 4 genes.
The model file names no subsystems; reactions are grouped by the subsystem or pathway that their identifiers have in BiGG, VMH, KEGG or MetaCyc, so a group may be only a fragment of its pathway.

reaction | equation | compartment | EC | gene rule | PMID
Sulfate adenylyltransferase | ATP + H+ + Sulfate → Adenosine 5'-phosphosulfate + Diphosphate | cytoplasm | 2.7.7.4 | BBBOND_0108330-t26_1-p1 or BBBOND_0200430-t26_1-p1 | -
Nucleoside-diphosphate kinase (ATP dIDP) | ATP + DIDP; 2'-deoxyinosine-5'-diphosphate(3-) → ADP + DITP(4-) | cytoplasm | 2.7.4.6 | BBBOND_0309300-t26_1-p1 | -
Adenylate kinase (d form) | DAMP + DATP → 2 DADP | cytoplasm | - | BBBOND_0111260-t26_1-p1 | -
Dinucleosidetriphosphatase | P1,P3-Bis(5'-adenosyl) triphosphate + H2O → ADP + AMP + 2 H+ | cytoplasm | 3.6.1.29 | - | -

Genes: BBBOND_0108330-t26_1-p1, BBBOND_0200430-t26_1-p1, BBBOND_0309300-t26_1-p1, BBBOND_0111260-t26_1-p1